Chlorocyclohexane and chlorobenzene degradation in Bacillus cereus F837/76
Subsystem of Path2Models BMID000000140619, a genome-scale metabolic model of Bacillus cereus F837/76. It holds 5 reactions and 8 genes.
The model assigns no subsystems; reactions are grouped by the KEGG pathway of their KEGG reaction, so a group may be only a fragment of its pathway. Arrows are two-way because the pipeline did not curate directions.

1. Chloroacetic acid halidohydrolase (MNXR9912_i), EC 3.8.1.10, 3.8.1.2, 3.8.1.3, 3.8.1.9
   H(+) + glycolate + Cl(-) ⇌ chloroacetate + H2O  (intracellular)
   Genes: bcf_16560 or bcf_27155 or MetaCyc_GHGC_369_MONOMER or MetaCyc_GHGC_2665_MONOMER or MetaCyc_GHGC_3856_MONOMER or MetaCyc_GHGC_4803_MONOMER
   KEGG R05287

2. 2-Chloro-2,5-dihydro-5-oxofuran-2-acetate lyase (decyclizing) (MNXR6760_i), EC 5.5.1.7
   H(+) + 3-chloro-cis,cis-muconate(2-) ⇌ (2-chloro-5-oxo-2,5-dihydro-2-furyl)acetate  (intracellular)
   Genes: MetaCyc_GHGC_385_MONOMER
   KEGG R04259

3. 4-Carboxymethylenebut-2-en-4-olide lactonohydrolase (MNXR10798_i), EC 3.1.1.45
   H2O + 4-carboxylatomethylenebut-2-en-4-olide ⇌ H(+) + maleylacetate  (intracellular)
   Genes: MetaCyc_GHGC_1700_MONOMER
   KEGG R03893

4. 4-carboxymethylenebut-2-en-4-olide lactonohydrolase (MNXR60298_i), EC 3.1.1.45
   H2O + trans-dienelactone ⇌ H(+) + maleylacetate  (intracellular)
   Genes: MetaCyc_GHGC_1700_MONOMER
   KEGG R06838

5. R04258 (MNXR15616_i), EC 1.13.11.1
   2 H(+) + 3-chloro-cis,cis-muconate(2-) ⇌ 4-chlorocatechol + dioxygen  (intracellular)
   KEGG R04258